Pathway: Biosynthesis of amino acids - Mycoplasmoides genitalium G37
KEGG pathway mge01230
Organism: Mycoplasmoides genitalium G37 (Prokaryotes > Bacteria > Mycoplasmatota > Mycoplasmoides)
Derived from the reference map by orthology, which does not show that the pathway is active here.
Class: Pathway map

[Glycolysis, core module involving three-carbon compounds (module M00002, complete in this genome)]
(1) Glycerone phosphate <=> D-Glyceraldehyde 3-phosphate. D-Glyceraldehyde 3-phosphate <=> Glycerone phosphate (R01015, EC 5.3.1.1). Catalysed by triosephosphate isomerase (TIM): tpiA (MG_431).
(2) D-Glyceraldehyde 3-phosphate <=> 3-Phospho-D-glyceroyl phosphate. D-Glyceraldehyde 3-phosphate + Orthophosphate + NAD+ <=> 3-Phospho-D-glyceroyl phosphate + NADH + H+ (R01061, EC 1.2.1.12). Catalysed by glyceraldehyde 3-phosphate dehydrogenase (phosphorylating): gap (MG_301).
(3) 3-Phospho-D-glyceroyl phosphate <=> 3-Phospho-D-glycerate. ATP + 3-Phospho-D-glycerate <=> ADP + 3-Phospho-D-glyceroyl phosphate (R01512, EC 2.7.2.3). Catalysed by phosphoglycerate kinase: pgk (MG_300).
(4) 3-Phospho-D-glycerate <=> 2-Phospho-D-glycerate. 2-Phospho-D-glycerate <=> 3-Phospho-D-glycerate (R01518, EC 5.4.2.12). Catalysed by 2,3-bisphosphoglycerate-independent phosphoglycerate mutase: gpmI (MG_430).
(5) 2-Phospho-D-glycerate <=> Phosphoenolpyruvate. 2-Phospho-D-glycerate <=> Phosphoenolpyruvate + H2O (R00658, EC 4.2.1.11). Catalysed by enolase 1/2/3: eno (MG_407).
(6) Phosphoenolpyruvate => Pyruvate. ATP + Pyruvate <=> ADP + Phosphoenolpyruvate (R00200, EC 2.7.1.40). Catalysed by pyruvate kinase: pyk (MG_216).

[Pentose phosphate pathway, non-oxidative phase, fructose-6P => ribose-5P (module M00007, partly present)]
(1) D-Fructose 6-phosphate + D-Glyceraldehyde 3-phosphate <=> D-Erythrose 4-phosphate + D-Xylulose 5-phosphate (R01067, EC 2.2.1.1). Catalysed by transketolase: tkt (MG_066).
(2) D-Erythrose 4-phosphate + D-Fructose 6-phosphate <=> Sedoheptulose 7-phosphate + D-Glyceraldehyde 3-phosphate. Reaction R08575. No gene is listed for this step.
(3) Sedoheptulose 7-phosphate + D-Glyceraldehyde 3-phosphate <=> D-Ribose 5-phosphate + D-Xylulose 5-phosphate (R01641, EC 2.2.1.1). Catalysed by transketolase: tkt.
(4) D-Xylulose 5-phosphate <=> D-Ribulose 5-phosphate. D-Ribulose 5-phosphate <=> D-Xylulose 5-phosphate (R01529, EC 5.1.3.1). Catalysed by ribulose-phosphate 3-epimerase: rpe (MG_112).
(5) D-Ribulose 5-phosphate <=> D-Ribose 5-phosphate. D-Ribose 5-phosphate <=> D-Ribulose 5-phosphate (R01056, EC 5.3.1.6). Catalysed by ribose 5-phosphate isomerase B: rpiB (MG_396).

[Formaldehyde assimilation, ribulose monophosphate pathway (module M00345, partly present)]
(1) D-Ribulose 5-phosphate + Formaldehyde <=> D-arabino-Hex-3-ulose 6-phosphate. Reaction R05338. No gene is listed for this step.
(2) D-arabino-Hex-3-ulose 6-phosphate <=> D-Fructose 6-phosphate. Reaction R05339. No gene is listed for this step.
(3) D-Fructose 6-phosphate <=> D-Fructose 1,6-bisphosphate. ATP + D-Fructose 6-phosphate <=> ADP + D-Fructose 1,6-bisphosphate (R00756, EC 2.7.1.11). Catalysed by 6-phosphofructokinase 1: pfk (MG_215).
(4) D-Fructose 1,6-bisphosphate <=> D-Glyceraldehyde 3-phosphate. D-Fructose 1,6-bisphosphate <=> Glycerone phosphate + D-Glyceraldehyde 3-phosphate (R01068, EC 4.1.2.13). Catalysed by fructose-bisphosphate aldolase, class II: fba (MG_023).

[Further reactions]
L-Methionine => S-Adenosyl-L-methionine. Orthophosphate + Diphosphate + S-Adenosyl-L-methionine <=> ATP + L-Methionine + H2O (R00177, EC 2.5.1.6). Catalysed by S-adenosylmethionine synthetase: metK (MG_047).
D-Ribose 5-phosphate => 5-Phospho-alpha-D-ribose 1-diphosphate. ATP + D-Ribose 5-phosphate <=> AMP + 5-Phospho-alpha-D-ribose 1-diphosphate (R01049, EC 2.7.6.1). Catalysed by ribose-phosphate pyrophosphokinase: prs (MG_058).
Glycine <=> L-Serine. 5,10-Methylenetetrahydrofolate + Glycine + H2O <=> Tetrahydrofolate + L-Serine (R00945, EC 2.1.2.1). Catalysed by glycine hydroxymethyltransferase: glyA (MG_394).

[Modules complete in this genome]
Glycolysis, core module involving three-carbon compounds (M00002)
PRPP biosynthesis, ribose-5P => PRPP (M00005)
